One subsystem of AGORA2 Salmonella enterica subsp enterica serovar Paratyphi A str ATCC 9150, a genome-scale metabolic model of Salmonella enterica subsp enterica serovar Paratyphi A str ATCC 9150, version 2.01: 14 reactions and 21 genes.

1. D-Glutamate hydro-lyase (cyclizing)
   D-Glutamate ⇌ 5-Oxo-D-proline + H2O  (cytosol)
   Genes: SEEPA511_RS05950

2. glutamate racemase, EC 5.1.1.3
   D-Glutamate ⇌ L-glutamate  (cytosol)
   Genes: 295319.3.3926.peg

3. L-Alanine Transaminase, EC 2.6.1.2
   2-Oxoglutarate + L-alanine ⇌ L-glutamate + Pyruvate  (cytosol)
   Genes: 295319.3.2252.peg

4. ATP:L-glutamate 1-phosphotransferase
   ATP + L-glutamate + H+ ⇌ ADP + L-Glutamyl 1-phosphate  (cytosol)
   Genes: SEEPA511_RS03930 or WP_000111274.1

5. Glutamine Synthetase, EC 6.3.1.2
   ATP + L-glutamate + Ammonium → ADP + L-glutamine + H+ + phosphate  (cytosol)
   Genes: 295319.3.3704_18.peg

6. glutaminase, EC 1.4.1.13, 1.4.7.1, 3.5.1.2, 3.5.1.38, 4.3.3.6, 6.3.4.2, 6.3.5.2, 6.3.5.4, 6.3.5.5
   L-glutamine + H2O → L-glutamate + Ammonium  (cytosol)
   Genes: 295319.3.1567.peg

7. Glutamate Decarboxylase, EC 4.1.1.15
   L-glutamate + H+ → 4-Aminobutanoate + CO2  (cytosol)
   Genes: WP_000978696.1 or WP_001278581.1

8. 4-aminobutyrate transaminase, EC 2.6.1.19
   4-Aminobutanoate + 2-Oxoglutarate → L-glutamate + Succinic semialdehyde  (cytosol)
   Genes: SEEPA511_RS05475

9. glutamate dehydrogenase (NAD), EC 1.4.1.4
   L-glutamate + H2O + NAD+ → 2-Oxoglutarate + H+ + NADH + Ammonium  (cytosol)
   Genes: 295319.3.1761.peg

10. glutamate dehydrogenase (NADP), EC 1.4.1.4
   L-glutamate + H2O + NADP+ ⇌ 2-Oxoglutarate + H+ + NADPH + Ammonium  (cytosol)
   Genes: 295319.3.1521_8.peg or 295319.3.1761.peg

11. L-Glutamate:NADP+ oxidoreductase (transaminating), EC 1.4.1.13
   2 L-glutamate + NADP+ ⇌ 2-Oxoglutarate + L-glutamine + H+ + NADPH  (cytosol)
   Genes: (SEEPA511_RS02555 or SEEPA511_RS17310 or SEEPA511_RS05890) and SEEPA511_RS02560

12. glutamate synthase (NADH2), EC 1.4.1.13
   2-Oxoglutarate + L-glutamine + H+ + NADH → 2 L-glutamate + NAD+  (cytosol)
   Genes: 295319.3.1710_2.peg or 295319.3.2979_1.peg or 295319.3.3019_2.peg

13. 1-pyrroline-5-carboxylate dehydrogenase, EC 1.5.1.12
   1-Pyrroline-5-carboxylate + 2 H2O + NAD+ → L-glutamate + H+ + NADH  (cytosol)
   Genes: SEEPA511_RS09270 or SEEPA511_RS10265

14. 1-pyrroline-5-carboxylate dehydrogenase, EC 1.5.1.12
   L-Glutamate 5-semialdehyde + H2O + NAD+ → L-glutamate + 2 H+ + NADH  (cytosol)
   Genes: SEEPA511_RS10265 or SEEPA511_RS09270

Genes: SEEPA511_RS05475, 295319.3.2252.peg, SEEPA511_RS03930, WP_000111274.1, 295319.3.3704_18.peg, WP_000978696.1, WP_001278581.1, 295319.3.1761.peg, 295319.3.1521_8.peg, SEEPA511_RS05950, 295319.3.1567.peg, SEEPA511_RS02555, SEEPA511_RS17310, SEEPA511_RS05890, SEEPA511_RS02560, 295319.3.3926.peg, 295319.3.1710_2.peg, 295319.3.2979_1.peg, 295319.3.3019_2.peg, SEEPA511_RS09270, SEEPA511_RS10265

Subsystem: Glutamate metabolism